One subsystem of AGORA2 Enterococcus faecium E1071, a genome-scale metabolic model of Enterococcus faecium E1071, version 2.01: 7 reactions and 10 genes.

- 7alpha,12alpha-Dihydroxy-3-oxochol-4-enoate <-> H2O + 12alpha-Hydroxy-3-oxochola-4,6-dienoate in the cytosol. 7alpha,12alpha-dihydroxy-3-oxochol-4-enoate hydro-lyase, encoded by eno [WP_002292812.1].
- glycochenodeoxycholate + H2O -> chenodeoxycholate + Glycine + H+ in the extracellular space. Glycochenodeoxycholate hydrolysis by bile salt hydrolase (EC 3.5.1.24), encoded by 535205.4.1783.peg or 535205.4.233.peg.
- glycocholate + H2O -> Cholate + Glycine + H+ in the extracellular space. Glycocholate hydrolysis by bile salt hydrolase (EC 3.5.1.24), encoded by 535205.4.1783.peg or 535205.4.233.peg.
- Glycodeoxycholic Acid + H2O -> deoxycholic acid + Glycine + H+ in the extracellular space. Glycodeoxycholate hydrolysis by bile salt hydrolase (EC 3.5.1.24), encoded by E6A31_RS05555 [WP_002295461.1] or EFME1071_RS13560 or E6A31_RS09355 [WP_002295084.1] or WP_002294831.1 or E6A31_RS06155 [WP_002295819.1] or WP_002390799.1 or EFME1071_RS10955.
- H2O + taurochenodeoxycholate -> chenodeoxycholate + H+ + Taurine in the extracellular space. Taurochenodeoxycholate hydrolysis by bile salt hydrolase (EC 3.5.1.24, EC 3.5.1.74), encoded by 535205.4.1783.peg or 535205.4.233.peg.
- H2O + taurocholate -> Cholate + H+ + Taurine in the extracellular space. Taurocholate hydrolysis by bile salt hydrolase (EC 3.5.1.24), encoded by 535205.4.1783.peg or 535205.4.233.peg.
- H2O + Taurodeoxycholic acid -> deoxycholic acid + Taurine in the extracellular space. Taurodeoxycholate hydrolysis by bile salt hydrolase (EC 3.5.1.24), encoded by EFME1071_RS13560 or E6A31_RS09355 [WP_002295084.1] or E6A31_RS05555 [WP_002295461.1] or EFME1071_RS10955 or WP_002390799.1 or E6A31_RS06155 [WP_002295819.1] or WP_002294831.1.

Subsystem: Bile acid metabolism